A KEGG organism pathway
Organism: Klebsiella aerogenes EA1509E (Prokaryotes > Bacteria > Enterobacteria > Klebsiella)
Derived from the reference map by orthology, which does not show that the pathway is active here.

## Reaction sequence 1
1. D-Glucuronate <=> D-Fructuronate (R01482, EC 5.3.1.12). Catalysed by glucuronate isomerase: CCG33192.
2. D-Fructuronate <=> D-Mannonate. D-Mannonate + NAD+ <=> D-Fructuronate + NADH + H+ (R02454, EC 1.1.1.57). Catalysed by fructuronate reductase: CCG30203.
3. D-Mannonate <=> 2-Dehydro-3-deoxy-D-gluconate. D-Mannonate <=> 2-Dehydro-3-deoxy-D-gluconate + H2O (R05606, EC 4.2.1.8). Catalysed by mannonate dehydratase: CCG29066, CCG30110; mannonate dehydratase: CCG30206.
4. 2-Dehydro-3-deoxy-D-gluconate <=> 2-Dehydro-3-deoxy-6-phospho-D-gluconate. ATP + 2-Dehydro-3-deoxy-D-gluconate <=> ADP + 2-Dehydro-3-deoxy-6-phospho-D-gluconate (R01541, EC 2.7.1.45). Catalysed by 2-dehydro-3-deoxygluconokinase: CCG32792, CCG32820.
5. 2-Dehydro-3-deoxy-6-phospho-D-gluconate <=> Pyruvate + D-Glyceraldehyde 3-phosphate. 2-Dehydro-3-deoxy-6-phospho-D-gluconate <=> D-Glyceraldehyde 3-phosphate + Pyruvate (R05605, EC 4.1.2.14). Catalysed by 2-dehydro-3-deoxyphosphogluconate aldolase / (4S)-4-hydroxy-2-oxoglutarate aldolase: CCG29442; 2-dehydro-3-deoxy-phosphogluconate aldolase: CCG31966.

## Reaction sequence 2
1. D-Galacturonate <=> D-Tagaturonate (R01983, EC 5.3.1.12). Catalysed by glucuronate isomerase: CCG33192.
2. D-Tagaturonate => D-Altronate. D-Altronate + NAD+ <=> D-Tagaturonate + NADH + H+ (R02555, EC 1.1.1.58). Catalysed by tagaturonate reductase: CCG30160.
3. D-Altronate => 2-Dehydro-3-deoxy-D-gluconate. D-Altronate <=> 2-Dehydro-3-deoxy-D-gluconate + H2O (R01540, EC 4.2.1.7). Catalysed by altronate hydrolase: CCG33193.
4. 2-Dehydro-3-deoxy-D-gluconate <=> 2-Dehydro-3-deoxy-6-phospho-D-gluconate. Reaction R01541 (CCG32792, CCG32820), as in step 4 of reaction sequence 1.
5. 2-Dehydro-3-deoxy-6-phospho-D-gluconate <=> Pyruvate + D-Glyceraldehyde 3-phosphate. Reaction R05605 (CCG29442, CCG31966), as in step 5 of reaction sequence 1.

## Further reactions
- UDP-glucose <=> UDP-glucuronate. UDP-glucose + H2O + 2 NAD+ <=> UDP-glucuronate + 2 NADH + 2 H+ (R00286, EC 1.1.1.22). Catalysed by UDPglucose 6-dehydrogenase: CCG29179.
- D-Xylulose <=> D-Xylulose 5-phosphate. ATP + D-Xylulose <=> ADP + D-Xylulose 5-phosphate (R01639, EC 2.7.1.17). Catalysed by xylulokinase: CCG29153, CCG32779.
- Pectin => Pectate. Pectin + n H2O <=> n Methanol + Pectate (R02362, EC 3.1.1.11). Catalysed by pectinesterase: CCG31089.
- D-Glucose 1-phosphate => UDP-glucose. UTP + D-Glucose 1-phosphate <=> Diphosphate + UDP-glucose (R00289, EC 2.7.7.9). Catalysed by UTP--glucose-1-phosphate uridylyltransferase: CCG29171, CCG30532.
- L-Gulonate <=> D-Fructuronate. L-Gulonate + NAD+ <=> D-Fructuronate + NADH + H+ (R10848, EC 1.1.1.380). Catalysed by L-gulonate 5-dehydrogenase: CCG30205.
- 3-Dehydro-L-gulonate 6-phosphate => L-Xylulose 5-phosphate. 3-Dehydro-L-gulonate 6-phosphate + H+ <=> L-Xylulose 5-phosphate + CO2 (R07125, EC 4.1.1.85). Catalysed by 3-dehydro-L-gulonate-6-phosphate decarboxylase: CCG32156.
- L-Xylulose <=> L-Xylulose 1-phosphate. ATP + L-Xylulose <=> ADP + L-Xylulose 1-phosphate (R01902, EC 2.7.1.5). Catalysed by rhamnulokinase: CCG32508.
- L-Xylulose 1-phosphate <=> Glycerone phosphate + Glycolaldehyde (R01785, EC 4.1.2.19). Catalysed by rhamnulose-1-phosphate aldolase: CCG32510.
- 2,5-Dioxopentanoate => 2-Oxoglutarate. 2,5-Dioxopentanoate + NADP+ + H2O <=> 2-Oxoglutarate + NADPH + H+ (R00264, EC 1.2.1.26). Catalysed by 2,5-dioxopentanoate dehydrogenase: CCG31914.
- D-Xylose <=> D-Xylulose (R01432, EC 5.3.1.5). Catalysed by xylose isomerase: CCG32778.
- D-Xylulose <=> D-Lyxose (R01898, EC 5.3.1.15). Catalysed by D-lyxose ketol-isomerase: CCG32692.
- 4-(4-Deoxy-alpha-D-gluc-4-enuronosyl)-D-galacturonate => 5-Dehydro-4-deoxy-D-glucuronate. 4-(4-Deoxy-alpha-D-gluc-4-enuronosyl)-D-galacturonate <=> 2 5-Dehydro-4-deoxy-D-glucuronate (R04382, EC 4.2.2.6). Catalysed by oligogalacturonide lyase: CCG30514.
- 5-Dehydro-4-deoxy-D-glucuronate <=> (4S)-4,6-Dihydroxy-2,5-dioxohexanoate (R04383, EC 5.3.1.17). Catalysed by 4-deoxy-L-threo-5-hexosulose-uronate ketol-isomerase: CCG31341.
- Digalacturonate => 4-Deoxy-L-threo-hex-4-enopyranuronate. Digalacturonate <=> 4-Deoxy-L-threo-hex-4-enopyranuronate + D-Galacturonate (R13198, EC 4.2.2.6). Catalysed by oligogalacturonide lyase: CCG30514.
- 4-Deoxy-L-threo-hex-4-enopyranuronate <=> 5-Dehydro-4-deoxy-D-glucuronate (R13196, EC 4.2.99.25). Catalysed by unsaturated pyranuronate lyase: CCG30515.
- 2-Dehydro-3-deoxy-D-gluconate <=> (4S)-4,6-Dihydroxy-2,5-dioxohexanoate. 2-Dehydro-3-deoxy-D-gluconate + NAD+ <=> (4S)-4,6-Dihydroxy-2,5-dioxohexanoate + NADH + H+ (R01542, EC 1.1.1.127). Catalysed by 2-dehydro-3-deoxy-D-gluconate 5-dehydrogenase: CCG33539.
- D-Ribulose 5-phosphate <=> D-Xylulose 5-phosphate (R01529, EC 5.1.3.1). Catalysed by ribulose-phosphate 3-epimerase: CCG32967.
- D-Ribulose <=> D-Ribulose 5-phosphate. ATP + D-Ribulose <=> ADP + D-Ribulose 5-phosphate (R01526, EC 2.7.1.16, 2.7.1.47). Catalysed by L-ribulokinase: CCG31767; D-ribulokinase: CCG29147.
- L-Arabinose <=> L-Ribulose (R01761, EC 5.3.1.4). Catalysed by L-arabinose isomerase: CCG31768.
- L-Ribulose <=> L-Ribulose 5-phosphate. ATP + L-Ribulose <=> ADP + L-Ribulose 5-phosphate (R02439, EC 2.7.1.16). Catalysed by L-ribulokinase: CCG31767.
- L-Ribulose 5-phosphate <=> L-Xylulose 5-phosphate (R03244, EC 5.1.3.22). Catalysed by L-ribulose-5-phosphate 3-epimerase: CCG32155.
- L-Ribulose 5-phosphate <=> D-Xylulose 5-phosphate (R05850, EC 5.1.3.4). Catalysed by L-ribulose-5-phosphate 4-epimerase: CCG31769, CCG32154.
- Ribitol <=> D-Ribulose. Ribitol + NAD+ <=> D-Ribulose + NADH + H+ (R01895, EC 1.1.1.56). Catalysed by ribitol 2-dehydrogenase: CCG29148.
- D-Arabitol <=> D-Xylulose. D-Arabitol + NAD+ <=> D-Xylulose + NADH + H+ (R05604, EC 1.1.1.11). Catalysed by D-arabinitol 4-dehydrogenase: CCG29152.

Name of this pathway: Pentose and glucuronate interconversions - Klebsiella aerogenes EA1509E
KEGG pathway ear00040
Class: Metabolism > Carbohydrate metabolism

## Modules complete in this genome
- Glucuronate degradation, glucuronate => pyruvate + glyceraldehyde-3P (M00061)
- Galacturonate degradation, bacteria, galacturonate => pyruvate + glyceraldehyde-3P (M00631)
